Peptidoglycan biosynthesis - Cutibacterium acnes TypeIA2 P.acn17
KEGG pathway pav00550
Organism: Cutibacterium acnes TypeIA2 P.acn17 (Prokaryotes > Bacteria > Actinomycetota > Cutibacterium)
Genes are placed on KEGG's reference pathway by orthology. The organism may not use every step.
Only part of this genome's gene assignments is listed here.
Class: Metabolism > Glycan biosynthesis and metabolism

## Reactions
  UDP-N-acetyl-alpha-D-glucosamine => UDP-N-acetyl-3-(1-carboxyvinyl)-D-glucosamine. Phosphoenolpyruvate + UDP-N-acetyl-alpha-D-glucosamine <=> UDP-N-acetyl-3-(1-carboxyvinyl)-D-glucosamine + Orthophosphate (R00660, EC 2.5.1.7). Catalysed by UDP-N-acetylglucosamine 1-carboxyvinyltransferase: TIA2EST22_06100.
  UDP-N-acetyl-3-(1-carboxyvinyl)-D-glucosamine => UDP-N-acetylmuramate. UDP-N-acetylmuramate + NAD+ <=> UDP-N-acetyl-3-(1-carboxyvinyl)-D-glucosamine + NADH + H+ (R03191, EC 1.3.1.98). Catalysed by UDP-N-acetylmuramate dehydrogenase: murB (TIA2EST22_09260).
  UDP-N-acetylmuramate => UDP-N-acetylmuramoyl-L-alanine. ATP + UDP-N-acetylmuramate + L-Alanine <=> ADP + Orthophosphate + UDP-N-acetylmuramoyl-L-alanine (R03193, EC 6.3.2.8). Catalysed by UDP-N-acetylmuramate--alanine ligase: TIA2EST22_03840.
  UDP-N-acetylmuramoyl-L-alanine => UDP-N-acetylmuramoyl-L-alanyl-D-glutamate. ATP + UDP-N-acetylmuramoyl-L-alanine + D-Glutamate <=> ADP + Orthophosphate + UDP-N-acetylmuramoyl-L-alanyl-D-glutamate (R02783, EC 6.3.2.9). Catalysed by UDP-N-acetylmuramoylalanine--D-glutamate ligase: murD (TIA2EST22_03825).
  UDP-N-acetylmuramoyl-L-alanyl-gamma-D-glutamyl-L-lysine + D-Alanyl-D-alanine => UDPMurNAc(oyl-L-Ala-D-gamma-Glu-L-Lys-D-Ala-D-Ala). ATP + UDP-N-acetylmuramoyl-L-alanyl-gamma-D-glutamyl-L-lysine + D-Alanyl-D-alanine <=> ADP + Orthophosphate + UDPMurNAc(oyl-L-Ala-D-gamma-Glu-L-Lys-D-Ala-D-Ala) (R04573, EC 6.3.2.10). Catalysed by UDP-N-acetylmuramoyl-tripeptide--D-alanyl-D-alanine ligase: TIA2EST22_03815.
  UDPMurNAc(oyl-L-Ala-D-gamma-Glu-L-Lys-D-Ala-D-Ala) + di-trans,poly-cis-Undecaprenyl phosphate => MurAc(oyl-L-Ala-D-gamma-Glu-L-Lys-D-Ala-D-Ala)-diphospho-undecaprenol. UDPMurNAc(oyl-L-Ala-D-gamma-Glu-L-Lys-D-Ala-D-Ala) + di-trans,poly-cis-Undecaprenyl phosphate <=> UMP + MurAc(oyl-L-Ala-D-gamma-Glu-L-Lys-D-Ala-D-Ala)-diphospho-undecaprenol (R05629, EC 2.7.8.13). Catalysed by phospho-N-acetylmuramoyl-pentapeptide-transferase: mraY (TIA2EST22_03820).
  MurAc(oyl-L-Ala-D-gamma-Glu-L-Lys-D-Ala-D-Ala)-diphospho-undecaprenol => Undecaprenyl-diphospho-N-acetylmuramoyl-(N-acetylglucosamine)-L-alanyl-gamma-D-glutamyl-L-lysyl-D-alanyl-D-alanine. MurAc(oyl-L-Ala-D-gamma-Glu-L-Lys-D-Ala-D-Ala)-diphospho-undecaprenol + UDP-N-acetyl-alpha-D-glucosamine <=> Undecaprenyl-diphospho-N-acetylmuramoyl-(N-acetylglucosamine)-L-alanyl-gamma-D-glutamyl-L-lysyl-D-alanyl-D-alanine + UDP (R05662, EC 2.4.1.227). Catalysed by UDP-N-acetylglucosamine--N-acetylmuramyl-(pentapeptide) pyrophosphoryl-undecaprenol N-acetylglucosamine transferase: TIA2EST22_03835.
  Undecaprenyl-diphospho-N-acetylmuramoyl-(N-acetylglucosamine)-L-alanyl-gamma-D-glutamyl-L-lysyl-D-alanyl-D-alanine => Undecaprenyl-diphospho-N-acetylmuramoyl-(N-acetylglucosamine)-L-alanyl-D-isoglutaminyl-L-lysyl-D-alanyl-D-alanine. ATP + Undecaprenyl-diphospho-N-acetylmuramoyl-(N-acetylglucosamine)-L-alanyl-gamma-D-glutamyl-L-lysyl-D-alanyl-D-alanine + Ammonia <=> ADP + Orthophosphate + Undecaprenyl-diphospho-N-acetylmuramoyl-(N-acetylglucosamine)-L-alanyl-D-isoglutaminyl-L-lysyl-D-alanyl-D-alanine (R05030, EC 6.3.5.13). Catalysed by lipid II isoglutaminyl synthase (glutamine-hydrolysing): TIA2EST22_08115; lipid II isoglutaminyl synthase (glutamine-hydrolysing): TIA2EST22_08110.
  UDP-N-acetylmuramoyl-L-alanyl-D-glutamate => UDP-N-acetylmuramoyl-L-alanyl-gamma-D-glutamyl-meso-2,6-diaminopimelate. ATP + UDP-N-acetylmuramoyl-L-alanyl-D-glutamate + meso-2,6-Diaminoheptanedioate <=> ADP + Orthophosphate + UDP-N-acetylmuramoyl-L-alanyl-gamma-D-glutamyl-meso-2,6-diaminopimelate (R02788, EC 6.3.2.13). Catalysed by UDP-N-acetylmuramoyl-L-alanyl-D-glutamate--2,6-diaminopimelate ligase: TIA2EST22_03810.
  UDP-N-acetylmuramoyl-L-alanyl-gamma-D-glutamyl-meso-2,6-diaminopimelate + D-Alanyl-D-alanine => UDP-N-acetylmuramoyl-L-alanyl-D-glutamyl-6-carboxy-L-lysyl-D-alanyl-D-alanine. ATP + UDP-N-acetylmuramoyl-L-alanyl-gamma-D-glutamyl-meso-2,6-diaminopimelate + D-Alanyl-D-alanine <=> ADP + Orthophosphate + UDP-N-acetylmuramoyl-L-alanyl-D-glutamyl-6-carboxy-L-lysyl-D-alanyl-D-alanine (R04617, EC 6.3.2.10). Catalysed by UDP-N-acetylmuramoyl-tripeptide--D-alanyl-D-alanine ligase: TIA2EST22_03815.
  UDP-N-acetylmuramoyl-L-alanyl-D-glutamyl-6-carboxy-L-lysyl-D-alanyl-D-alanine + di-trans,poly-cis-Undecaprenyl phosphate => Undecaprenyl-diphospho-N-acetylmuramoyl-L-alanyl-D-glutamyl-meso-2,6-diaminopimeloyl-D-alanyl-D-alanine. UDP-N-acetylmuramoyl-L-alanyl-D-glutamyl-6-carboxy-L-lysyl-D-alanyl-D-alanine + di-trans,poly-cis-Undecaprenyl phosphate <=> UMP + Undecaprenyl-diphospho-N-acetylmuramoyl-L-alanyl-D-glutamyl-meso-2,6-diaminopimeloyl-D-alanyl-D-alanine (R05630, EC 2.7.8.13). Catalysed by phospho-N-acetylmuramoyl-pentapeptide-transferase: mraY.
  Undecaprenyl-diphospho-N-acetylmuramoyl-L-alanyl-D-glutamyl-meso-2,6-diaminopimeloyl-D-alanyl-D-alanine => Undecaprenyl-diphospho-N-acetylmuramoyl-(N-acetylglucosamine)-L-alanyl-D-glutamyl-meso-2,6-diaminopimeloyl-D-alanyl-D-alanine. Undecaprenyl-diphospho-N-acetylmuramoyl-L-alanyl-D-glutamyl-meso-2,6-diaminopimeloyl-D-alanyl-D-alanine + UDP-N-acetyl-alpha-D-glucosamine <=> Undecaprenyl-diphospho-N-acetylmuramoyl-(N-acetylglucosamine)-L-alanyl-D-glutamyl-meso-2,6-diaminopimeloyl-D-alanyl-D-alanine + UDP (R05032, EC 2.4.1.227). Catalysed by UDP-N-acetylglucosamine--N-acetylmuramyl-(pentapeptide) pyrophosphoryl-undecaprenol N-acetylglucosamine transferase: TIA2EST22_03835.
  UDP-N-acetyl-3-(1-carboxyvinyl)-D-glucosamine => UDP-N-acetylmuramate. UDP-N-acetylmuramate + NADP+ <=> UDP-N-acetyl-3-(1-carboxyvinyl)-D-glucosamine + NADPH + H+ (R03192, EC 1.3.1.98). Catalysed by UDP-N-acetylmuramate dehydrogenase: murB.
  D-Alanine <=> D-Alanyl-D-alanine. ATP + 2 D-Alanine <=> ADP + Orthophosphate + D-Alanyl-D-alanine (R01150, EC 6.3.2.4). Catalysed by D-alanine-D-alanine ligase: TIA2EST22_06785, TIA2EST22_11575.
  di-trans,poly-cis-Undecaprenyl diphosphate => di-trans,poly-cis-Undecaprenyl phosphate. di-trans,poly-cis-Undecaprenyl diphosphate + H2O <=> di-trans,poly-cis-Undecaprenyl phosphate + Orthophosphate (R05627, EC 3.6.1.27). Catalysed by undecaprenyl-diphosphatase: TIA2EST22_10895.

## Other genes on the map
  TIA2EST22_03805: penicillin-binding protein, transpeptidase domain protein [K03587; EC 3.4.16.4]
  TIA2EST22_01320: D-alanyl-D-alanine carboxypeptidase/D-alanyl-D-alanine-endopeptidase [K07259; EC 3.4.16.4, 3.4.21.-]
  TIA2EST22_05650: beta-lactamase [K21469; EC 3.4.16.4]
